# Cardiolipin Biosynthesis CL(20:4(5Z,8Z,11Z,14Z)/18:0/22:5(4Z,7Z,10Z,13Z,16Z)/22:5(4Z,7Z,10Z,13Z,16Z)) (SMP0029627, PW030504)

Organism: Homo sapiens
Category: Metabolic

## Summary
Cardiolipin (CL) is an important component of the inner mitochondrial membrane where it constitutes about 20% of the total lipid composition. It is essential for the optimal function of numerous enzymes that are involved in mitochondrial energy metabolism. (Wikipedia) Cardiolipin biosynthesis occurs mainly in the mitochondria, but there also exists an alternative synthesis route for CDP-diacylglycerol that takes place in the endoplasmic reticulum. This second route may supplement this pathway. All membrane-localized enzymes are coloured dark green in the image. First, dihydroxyacetone phosphate (or glycerone phosphate) from glycolysis is used by the cytosolic enzyme glycerol-3-phosphate dehydrogenase [NAD(+)] to synthesize sn-glycerol 3-phosphate. Second, the mitochondrial outer membrane enzyme glycerol-3-phosphate acyltransferase esterifies an acyl-group to the sn-1 position of sn-glycerol 3-phosphate to form 1-acyl-sn-glycerol 3-phosphate (lysophosphatidic acid or LPA). Third, the enzyme 1-acyl-sn-glycerol-3-phosphate acyltransferase converts LPA into phosphatidic acid (PA or 1,2-diacyl-sn-glycerol 3-phosphate) by esterifying an acyl-group to the sn-2 position of the glycerol backbone. PA is then transferred to the inner mitochondrial membrane to continue cardiolipin synthesis. Fourth, magnesium-dependent phosphatidate cytidylyltransferase catalyzes the conversion of PA into CDP-diacylglycerol. Fifth, CDP-diacylglycerol--glycerol-3-phosphate 3-phosphatidyltransferase synthesizes phosphatidylglycerophosphate (PGP). Sixth, phosphatidylglycerophosphatase and protein-tyrosine phosphatase dephosphorylates PGP to form phosphatidylglycerol (PG). Last, cardiolipin synthase catalyzes the synthesis of cardiolipin by transferring a phosphatidyl group from a second CDP-diacylglycerol to PG. It requires a divalent metal cation cofactor.

## Reactions and transport
1. NADH + Dihydroxyacetone phosphate + Hydrogen Ion => NAD + Glycerol 3-phosphate; catalyst: Glycerol-3-phosphate dehydrogenase [NAD(+)], cytoplasmic (GPD1)
2. Arachidonyl-CoA + Glycerol 3-phosphate => Coenzyme A + LPA(20:4(5Z,8Z,11Z,14Z)/0:0); catalyst: Glycerol-3-phosphate acyltransferase 1, mitochondrial (GPAM)
3. Stearoyl-CoA + LPA(20:4(5Z,8Z,11Z,14Z)/0:0) => Coenzyme A + PA(20:4(5Z,8Z,11Z,14Z)/18:0); catalyst: 1-acyl-sn-glycerol-3-phosphate acyltransferase epsilon (AGPAT5)
4. Cytidine triphosphate + PA(20:4(5Z,8Z,11Z,14Z)/18:0) => CDP-DG(20:4(5Z,8Z,11Z,14Z)/18:0) + Pyrophosphate; catalyst: Phosphatidate cytidylyltransferase 2 (CDS2); EC 2.7.7.41
5. CDP-DG(20:4(5Z,8Z,11Z,14Z)/18:0) + Glycerol 3-phosphate => Cytidine monophosphate + PGP(20:4(5Z,8Z,11Z,14Z)/18:0); catalyst: CDP-diacylglycerol--glycerol-3-phosphate 3-phosphatidyltransferase, mitochondrial (PGS1); EC 2.7.8.5
6. Water + PGP(20:4(5Z,8Z,11Z,14Z)/18:0) => PG(20:4(5Z,8Z,11Z,14Z)/18:0) + Phosphate; catalyst: Phosphatidylglycerophosphatase and protein-tyrosine phosphatase 1 (PTPMT1)
7. CDP-DG(22:5(4Z,7Z,10Z,13Z,16Z)/22:5(4Z,7Z,10Z,13Z,16Z)) + PG(20:4(5Z,8Z,11Z,14Z)/18:0) => Cytidine monophosphate + CL(20:4(5Z,8Z,11Z,14Z)/18:0/22:5(4Z,7Z,10Z,13Z,16Z)/22:5(4Z,7Z,10Z,13Z,16Z)); catalyst: Cardiolipin synthase (CRLS1)

## Linked pathways
Glycolysis via Dihydroxyacetone phosphate

## Proteins
Phosphatidate cytidylyltransferase 2 (CDS2, O95674); Cardiolipin synthase (CRLS1, Q9UJA2); CDP-diacylglycerol--glycerol-3-phosphate 3-phosphatidyltransferase, mitochondrial (PGS1, Q32NB8); Glycerol-3-phosphate acyltransferase 1, mitochondrial (GPAM, Q9HCL2); Glycerol-3-phosphate dehydrogenase [NAD(+)], cytoplasmic (GPD1, P21695); Phosphatidylglycerophosphatase and protein-tyrosine phosphatase 1 (PTPMT1, Q8WUK0); 1-acyl-sn-glycerol-3-phosphate acyltransferase epsilon (AGPAT5, Q9NUQ2)

## Metabolites
Arachidonyl-CoA; CDP-DG(20:4(5Z,8Z,11Z,14Z)/18:0); CDP-DG(22:5(4Z,7Z,10Z,13Z,16Z)/22:5(4Z,7Z,10Z,13Z,16Z)); CL(20:4(5Z,8Z,11Z,14Z)/18:0/22:5(4Z,7Z,10Z,13Z,16Z)/22:5(4Z,7Z,10Z,13Z,16Z)); Coenzyme A; Cytidine monophosphate; Cytidine triphosphate; Dihydroxyacetone phosphate; Glycerol 3-phosphate; Hydrogen Ion; LPA(20:4(5Z,8Z,11Z,14Z)/0:0); NAD; NADH; PA(20:4(5Z,8Z,11Z,14Z)/18:0); PG(20:4(5Z,8Z,11Z,14Z)/18:0); PGP(20:4(5Z,8Z,11Z,14Z)/18:0); Phosphate; Pyrophosphate; Stearoyl-CoA; Water

## References
PMID 16678169, PMID 21173190, PMID 22409430, PMID 18238778, PMID 16460752, PMID 24549054, PMID 7772607, PMID 14702039, PMID 17974005